Miscellaneous in Helicobacter pylori GAM265BSii
Subsystem of AGORA2 Helicobacter pylori GAM265BSii, a genome-scale metabolic model of Helicobacter pylori GAM265BSii, version 2.01. It holds 12 reactions and 29 genes.
Reactions are grouped by the subsystem they have in other AGORA2 strains.

reaction | equation | compartment | EC | gene rule | PMID
Amide hydrolase | Amide + H2O <-> R total + Ammonium | cytoplasm | - | HMPREF1421_RS06075 | -
cyclic 2,3-diphosphoglycerate synthase | 2,3-bisphosphonato-D-glycerate(5-) + ATP + H+ <-> ADP + Cyclic 2,3-bisphospho-D-glycerate + phosphate | cytoplasm | - | HMPREF1421_RS07195 | -
D-Glyceraldehyde 3-phosphate phosphatase | L-arginine + Glyceraldehyde 3-phosphate <-> H+ + L-N2-(2-Carboxyethyl)arginine + phosphate | cytoplasm | - | WP_001958346.1 or HMPREF1421_RS07570 | -
Carboxylic Acid Dissociation | CO2 + H2O <-> H+ + Bicarbonate | cytoplasm | 4.2.1.1 | HMPREF1421_RS04250 or HMPREF1421_RS10595 or WP_001902816.1 or WP_001941380.1 | -
Peptidylproline Cis-Trans-Isomerase | Peptidylproline-(Omega=0) <-> Peptidylproline-(Omega=180) | cytoplasm | 5.2.1.8 | WP_025452834.1 | -
S-Adenosyl-L-Methionine:tRNA Guanine N7-Methyltransferase; | tRNA-Containing-N7-Methylguanine + S-Adenosyl-L-homocysteine + H+ <-> tRNA-Guanine + S-Adenosyl-L-methionine | cytoplasm | 2.1.1.33 | WP_001958453.1 or WP_001958741.1 or WP_001958509.1 or WP_001958063.1 or WP_001957993.1 or WP_001957618.1 or WP_001957790.1 or WP_001957825.1 or WP_001957997.1 or WP_001957954.1 or WP_001958519.1 or WP_001957910.1 or WP_001958510.1 or WP_001957824.1 | -
Aminoacyl-tRNA Aminoacylhydrolase | N-Substituted-Aminoacyl-tRNA + H2O -> N-Substituted-Amino-Acid + tRNA | cytoplasm | 3.1.1.29 | HMPREF1421_RS07880 | -
alcohol:NAD+ oxidoreductase | 2-Hydroxymethylnaphthalene + NAD+ <-> 2-Naphthaldehyde + H+ + NADH | cytoplasm | - | HMPREF1421_RS10020 or HMPREF1421_RS03360 | -
alcohol:NAD+ oxidoreductase | 1-Hydroxymethylnaphthalene + NAD+ <-> 1-Naphthaldehyde + H+ + NADH | cytoplasm | - | HMPREF1421_RS10020 or HMPREF1421_RS03360 | -
primary_alcohol:NAD+ oxidoreductase | Primary alcohol + NAD+ <-> Aldehyde + H+ + NADH | cytoplasm | - | HMPREF1421_RS10020 or HMPREF1421_RS03360 | -
Peroxidase (Multiple Substrates) | Hydrogen peroxide + methanol -> formaldehyde + 2 H2O | cytoplasm | 1.11.1.21, 1.11.1.6, 1.11.1.7 | WP_001958480.1 or HMPREF1421_RS08385 or HMPREF1421_RS02700 | -
Secondary_alcohol:NAD+ oxidoreductase | Secondary alcohol + NAD+ <-> H+ + Ketone + NADH | cytoplasm | - | HMPREF1421_RS03360 or HMPREF1421_RS10020 | -

Genes: HMPREF1421_RS06075, HMPREF1421_RS07195, WP_001958346.1, HMPREF1421_RS07570, HMPREF1421_RS04250, HMPREF1421_RS10595, WP_001902816.1, WP_001941380.1, WP_025452834.1, WP_001958453.1, WP_001958741.1, WP_001958509.1, WP_001958063.1, WP_001957993.1, WP_001957618.1, WP_001957790.1, WP_001957825.1, WP_001957997.1, WP_001957954.1, WP_001958519.1, WP_001957910.1, WP_001958510.1, WP_001957824.1, HMPREF1421_RS07880, HMPREF1421_RS10020, HMPREF1421_RS03360, WP_001958480.1, HMPREF1421_RS08385, HMPREF1421_RS02700